Pathway: Valine, leucine and isoleucine degradation - Rhizobium etli bv. mimosae IE4771
KEGG pathway rei00280
Organism: Rhizobium etli bv. mimosae IE4771 (Prokaryotes > Bacteria > Alphaproteobacteria > Rhizobium)
Genes are placed on KEGG's reference pathway by orthology. The organism may not use every step.
Class: Metabolism > Amino acid metabolism

## Propanoyl-CoA metabolism, propanoyl-CoA => succinyl-CoA (module M00741, complete in this genome)
1. Propanoyl-CoA => (S)-Methylmalonyl-CoA. ATP + Propanoyl-CoA + HCO3- <=> ADP + Orthophosphate + (S)-Methylmalonyl-CoA (R01859, EC 6.4.1.3). Catalysed by propionyl-CoA carboxylase alpha subunit: pccA (IE4771_CH02366); propionyl-CoA carboxylase beta subunit: pccB (IE4771_CH02372).
2. (S)-Methylmalonyl-CoA <=> (R)-Methylmalonyl-CoA. (R)-Methylmalonyl-CoA <=> (S)-Methylmalonyl-CoA (R02765, EC 5.1.99.1). Catalysed by methylmalonyl-CoA/ethylmalonyl-CoA epimerase: IE4771_CH01674.
3. (R)-Methylmalonyl-CoA <=> Succinyl-CoA (R00833, EC 5.4.99.2). Catalysed by methylmalonyl-CoA mutase: bhbA (IE4771_PE00526).

## Leucine degradation, leucine => acetoacetate + acetyl-CoA (module M00036, partly present)
1. L-Leucine <=> 4-Methyl-2-oxopentanoate. L-Leucine + 2-Oxoglutarate <=> 4-Methyl-2-oxopentanoate + L-Glutamate (R01090, EC 2.6.1.42). Catalysed by branched-chain amino acid aminotransferase: ilvE (IE4771_CH02897), IE4771_CH01263.
2. 4-Methyl-2-oxopentanoate + Enzyme N6-(lipoyl)lysine => [Dihydrolipoyllysine-residue (2-methylpropanoyl)transferase] S-(3-methylbutanoyl)dihydrolipoyllysine. 4-Methyl-2-oxopentanoate + Thiamin diphosphate <=> 3-Methyl-1-hydroxybutyl-ThPP + CO2 (R07601, EC 1.2.4.4). Catalysed by 2-oxoisovalerate dehydrogenase E1 component subunit alpha: bkdA1 (IE4771_PE00070); 2-oxoisovalerate dehydrogenase E1 component subunit beta: bkdA2 (IE4771_PE00071). Then: 3-Methyl-1-hydroxybutyl-ThPP + Enzyme N6-(lipoyl)lysine <=> [Dihydrolipoyllysine-residue (2-methylpropanoyl)transferase] S-(3-methylbutanoyl)dihydrolipoyllysine + Thiamin diphosphate (R07602, EC 1.2.4.4). Catalysed by 2-oxoisovalerate dehydrogenase E1 component subunit alpha: bkdA1; 2-oxoisovalerate dehydrogenase E1 component subunit beta: bkdA2.
3. [Dihydrolipoyllysine-residue (2-methylpropanoyl)transferase] S-(3-methylbutanoyl)dihydrolipoyllysine => 3-Methylbutanoyl-CoA + Enzyme N6-(dihydrolipoyl)lysine. 3-Methylbutanoyl-CoA + Enzyme N6-(dihydrolipoyl)lysine <=> CoA + [Dihydrolipoyllysine-residue (2-methylpropanoyl)transferase] S-(3-methylbutanoyl)dihydrolipoyllysine (R04097, EC 2.3.1.168). Catalysed by 2-oxoisovalerate dehydrogenase E2 component (dihydrolipoyl transacylase): bkdB (IE4771_PE00072).
4. Enzyme N6-(dihydrolipoyl)lysine => Enzyme N6-(lipoyl)lysine. Enzyme N6-(dihydrolipoyl)lysine + NAD+ <=> Enzyme N6-(lipoyl)lysine + NADH + H+ (R07618, EC 1.8.1.4). Catalysed by dihydrolipoyl dehydrogenase: IE4771_CH04207, lpdA (IE4771_CH02070), lpdV (IE4771_PE00073).
5. From the product of step 3: 3-Methylbutanoyl-CoA => 3-Methylcrotonyl-CoA. 3-Methylbutanoyl-CoA + FAD <=> 3-Methylcrotonyl-CoA + FADH2 (R04095, EC 1.3.8.4, 1.3.8.7). Catalysed by acyl-CoA dehydrogenase: IE4771_CH04379, IE4771_PE00577; isovaleryl-CoA dehydrogenase: ivd (IE4771_PE00062).
6. 3-Methylcrotonyl-CoA => 3-Methylglutaconyl-CoA. ATP + 3-Methylcrotonyl-CoA + HCO3- <=> ADP + Orthophosphate + 3-Methylglutaconyl-CoA (R04138, EC 6.4.1.4). Catalysed by 3-methylcrotonyl-CoA carboxylase alpha subunit: IE4771_PE00060; 3-methylcrotonyl-CoA carboxylase beta subunit: IE4771_PE00061.
7. 3-Methylglutaconyl-CoA <=> (S)-3-Hydroxy-3-methylglutaryl-CoA. Reaction R02085. No gene is listed for this step.
8. (S)-3-Hydroxy-3-methylglutaryl-CoA => Acetoacetate. Reaction R01360. No gene is listed for this step.

## Further reactions
- 3-Methyl-2-oxobutanoic acid + Thiamin diphosphate => 2-Methyl-1-hydroxypropyl-ThPP. 3-Methyl-2-oxobutanoic acid + Thiamin diphosphate <=> 2-Methyl-1-hydroxypropyl-ThPP + CO2 (R07599, EC 1.2.4.4). Catalysed by 2-oxoisovalerate dehydrogenase E1 component subunit alpha: bkdA1; 2-oxoisovalerate dehydrogenase E1 component subunit beta: bkdA2.
- 2-Methyl-1-hydroxypropyl-ThPP + Enzyme N6-(lipoyl)lysine <=> [Dihydrolipoyllysine-residue (2-methylpropanoyl)transferase] S-(2-methylpropanoyl)dihydrolipoyllysine + Thiamin diphosphate (R07600, EC 1.2.4.4). Catalysed by 2-oxoisovalerate dehydrogenase E1 component subunit alpha: bkdA1; 2-oxoisovalerate dehydrogenase E1 component subunit beta: bkdA2.
- (S)-3-Methyl-2-oxopentanoic acid + Thiamin diphosphate => 2-Methyl-1-hydroxybutyl-ThPP. (S)-3-Methyl-2-oxopentanoic acid + Thiamin diphosphate <=> 2-Methyl-1-hydroxybutyl-ThPP + CO2 (R07603, EC 1.2.4.4). Catalysed by 2-oxoisovalerate dehydrogenase E1 component subunit alpha: bkdA1; 2-oxoisovalerate dehydrogenase E1 component subunit beta: bkdA2.
- Enzyme N6-(lipoyl)lysine + 2-Methyl-1-hydroxybutyl-ThPP => [Dihydrolipoyllysine-residue (2-methylpropanoyl)transferase] S-(2-methylbutanoyl)dihydrolipoyllysine + Thiamin diphosphate. 2-Methyl-1-hydroxybutyl-ThPP + Enzyme N6-(lipoyl)lysine <=> [Dihydrolipoyllysine-residue (2-methylpropanoyl)transferase] S-(2-methylbutanoyl)dihydrolipoyllysine + Thiamin diphosphate (R07604, EC 1.2.4.4). Catalysed by 2-oxoisovalerate dehydrogenase E1 component subunit alpha: bkdA1; 2-oxoisovalerate dehydrogenase E1 component subunit beta: bkdA2.
- [Dihydrolipoyllysine-residue (2-methylpropanoyl)transferase] S-(2-methylbutanoyl)dihydrolipoyllysine => (S)-2-Methylbutanoyl-CoA + Enzyme N6-(dihydrolipoyl)lysine. (S)-2-Methylbutanoyl-CoA + Enzyme N6-(dihydrolipoyl)lysine <=> CoA + [Dihydrolipoyllysine-residue (2-methylpropanoyl)transferase] S-(2-methylbutanoyl)dihydrolipoyllysine (R03174, EC 2.3.1.168). Catalysed by 2-oxoisovalerate dehydrogenase E2 component (dihydrolipoyl transacylase): bkdB.
- (S)-2-Methylbutanoyl-CoA => 2-Methylbut-2-enoyl-CoA. (S)-2-Methylbutanoyl-CoA + Acceptor <=> 2-Methylbut-2-enoyl-CoA + Reduced acceptor (R03172, EC 1.3.8.1, 1.3.8.7). Catalysed by butyryl-CoA dehydrogenase: IE4771_PE00069; acyl-CoA dehydrogenase: IE4771_CH04379, IE4771_PE00577.
- 2-Methylbut-2-enoyl-CoA => (2S,3S)-3-Hydroxy-2-methylbutanoyl-CoA. (2S,3S)-3-Hydroxy-2-methylbutanoyl-CoA <=> 2-Methylbut-2-enoyl-CoA + H2O (R04204, EC 4.2.1.17). Catalysed by enoyl-CoA hydratase: fadB (IE4771_CH00393); 3-hydroxyacyl-CoA dehydrogenase / enoyl-CoA hydratase / 3-hydroxybutyryl-CoA epimerase: fadJ (IE4771_CH00626).
- (2S,3S)-3-Hydroxy-2-methylbutanoyl-CoA <=> 2-Methylacetoacetyl-CoA. (2S,3S)-3-Hydroxy-2-methylbutanoyl-CoA + NAD+ <=> 2-Methylacetoacetyl-CoA + NADH + H+ (R04203, EC 1.1.1.35). Catalysed by 3-hydroxyacyl-CoA dehydrogenase / enoyl-CoA hydratase / 3-hydroxybutyryl-CoA epimerase: fadJ.
- Acetyl-CoA <=> Acetoacetyl-CoA. 2 Acetyl-CoA <=> CoA + Acetoacetyl-CoA (R00238, EC 2.3.1.9). Catalysed by acetyl-CoA C-acetyltransferase: phbA-1 (IE4771_CH04354), phbA-2 (IE4771_PB00267), IE4771_PC00307, vraB (IE4771_PD00023), IE4771_PE00068, fadA (IE4771_CH00625).
- [Dihydrolipoyllysine-residue (2-methylpropanoyl)transferase] S-(2-methylpropanoyl)dihydrolipoyllysine => 2-Methylpropanoyl-CoA + Enzyme N6-(dihydrolipoyl)lysine. 2-Methylpropanoyl-CoA + Enzyme N6-(dihydrolipoyl)lysine <=> CoA + [Dihydrolipoyllysine-residue (2-methylpropanoyl)transferase] S-(2-methylpropanoyl)dihydrolipoyllysine (R02662, EC 2.3.1.168). Catalysed by 2-oxoisovalerate dehydrogenase E2 component (dihydrolipoyl transacylase): bkdB.
- 2-Methylpropanoyl-CoA => 2-Methylprop-2-enoyl-CoA. 2-Methylpropanoyl-CoA + Acceptor <=> 2-Methylprop-2-enoyl-CoA + Reduced acceptor (R02661, EC 1.3.8.1, 1.3.8.7). Catalysed by butyryl-CoA dehydrogenase: IE4771_PE00069; acyl-CoA dehydrogenase: IE4771_CH04379, IE4771_PE00577.
- 2-Methylprop-2-enoyl-CoA => (S)-3-Hydroxyisobutyryl-CoA. 2-Methylprop-2-enoyl-CoA + H2O <=> (S)-3-Hydroxyisobutyryl-CoA (R04224, EC 4.2.1.17). Catalysed by enoyl-CoA hydratase: fadB; 3-hydroxyacyl-CoA dehydrogenase / enoyl-CoA hydratase / 3-hydroxybutyryl-CoA epimerase: fadJ.
- (S)-3-Hydroxyisobutyrate <=> (S)-Methylmalonate semialdehyde. (S)-3-Hydroxyisobutyrate + NAD+ <=> (S)-Methylmalonate semialdehyde + NADH + H+ (R05066, EC 1.1.1.31). Catalysed by 3-hydroxyisobutyrate dehydrogenase: IE4771_PA00122, mmsB (IE4771_PC00228), IE4771_CH02566.
- (S)-Methylmalonate semialdehyde => Methylmalonate. (S)-Methylmalonate semialdehyde + NAD+ + H2O <=> Methylmalonate + NADH + H+ (R03869, EC 1.2.1.3). Catalysed by aldehyde dehydrogenase (NAD+): IE4771_PD00350, IE4771_PD00611.
- Methylmalonate => (R)-Methylmalonyl-CoA. Methylmalonate + CoA + ATP <=> (R)-Methylmalonyl-CoA + AMP + Diphosphate (R03383, EC 6.2.1.-). Catalysed by malonyl-CoA/methylmalonyl-CoA synthetase: IE4771_CH00964.
- 3-Methylcrotonyl-CoA <=> 3-Hydroxyisovaleryl-CoA. 3-Hydroxyisovaleryl-CoA <=> 3-Methylcrotonyl-CoA + H2O (R04137, EC 4.2.1.17). Catalysed by enoyl-CoA hydratase: fadB; 3-hydroxyacyl-CoA dehydrogenase / enoyl-CoA hydratase / 3-hydroxybutyryl-CoA epimerase: fadJ.
- Acetoacetate <=> Acetoacetyl-CoA. Succinyl-CoA + Acetoacetate <=> Succinate + Acetoacetyl-CoA (R00410, EC 2.8.3.5). Catalysed by 3-oxoacid CoA-transferase subunit A: lpsI (IE4771_PB00265); 3-oxoacid CoA-transferase subunit B: lpsJ (IE4771_PB00266).
- Acetoacetate => Acetoacetyl-CoA. ATP + Acetoacetate + CoA <=> AMP + Diphosphate + Acetoacetyl-CoA (R01357, EC 6.2.1.16). Catalysed by acetoacetyl-CoA synthetase: IE4771_CH00775.
- L-Valine <=> 3-Methyl-2-oxobutanoic acid. L-Valine + 2-Oxoglutarate <=> 3-Methyl-2-oxobutanoic acid + L-Glutamate (R01214, EC 2.6.1.42). Catalysed by branched-chain amino acid aminotransferase: ilvE, IE4771_CH01263.
- 2-Methyl-3-oxopropanoate => Propanoyl-CoA. 2-Methyl-3-oxopropanoate + CoA + NAD+ <=> Propanoyl-CoA + CO2 + NADH + H+ (R00922, EC 1.2.1.27). Catalysed by malonate-semialdehyde dehydrogenase (acetylating) / methylmalonate-semialdehyde dehydrogenase: iolA (IE4771_CH00786).
- L-Isoleucine <=> (S)-3-Methyl-2-oxopentanoic acid. L-Isoleucine + 2-Oxoglutarate <=> (S)-3-Methyl-2-oxopentanoic acid + L-Glutamate (R02199, EC 2.6.1.42). Catalysed by branched-chain amino acid aminotransferase: ilvE, IE4771_CH01263.
- L-3-Aminoisobutanoate <=> (S)-Methylmalonate semialdehyde. L-Alanine + (S)-Methylmalonate semialdehyde <=> Pyruvate + L-3-Aminoisobutanoate (R04187, EC 2.6.1.18). Catalysed by beta-alanine--pyruvate transaminase: IE4771_CH03349, IE4771_PD00564, IE4771_PD00494.

## Modules complete in this genome
- Propanoyl-CoA metabolism, propanoyl-CoA => succinyl-CoA (M00741)
